Path2Models BMID000000140739: Nitrotoluene degradation
Organism: Koribacter versatilis (strain Ellin345)
1 reaction and 2 genes.
The model assigns no subsystems; reactions are grouped by the KEGG pathway of their KEGG reaction, so a group may be only a fragment of its pathway. Arrows are two-way because the pipeline did not curate directions.

1. R08034, EC 1.12.7.2, 1.12.99.6, 1.2.7.1, 1.2.7.4, 1.2.99.2, 2.1.1.245
   2,4-Diamino-6-nitrotoluene <-> 2,4-Diamino-6-hydroxylaminotoluene  (intracellular)
   Genes: Acid345_4237 or Acid345_4240